One subsystem of GCA_000010425.1 (dienerlab/2026_strain_course), a genome-scale metabolic model of an organism or community that the file does not name: 4 reactions and 1 gene.

1. 1D-myo-inositol-3-phosphate lyase (isomerizing), EC 5.5.1.4
   D-glucose-6-phosphate <=> Inositol 3-phosphate  (cytosol)
   Genes: AP009256_1_167
   KEGG R07324; MetaNetX MNXR101575

2. 1D-myo-inositol-3-phosphate lyase (isomerizing), EC 5.5.1.4
   6-O-phosphonato-alpha-D-glucopyranose <=> Inositol 3-phosphate  (cytosol)
   Genes: AP009256_1_167

3. 1D-myo-inositol-3-phosphate lyase (isomerizing), EC 5.5.1.4
   beta-D-Glucose 6-phosphate <=> Inositol 3-phosphate  (cytosol)
   Genes: AP009256_1_167

4. myo-Inositol Synthesis, EC 5.5.1.4
   H2O + D-glucose-6-phosphate => Phosphate + L-Inositol  (cytosol)
   Genes: AP009256_1_167

Subsystem: phosphatidylinositol biosynthesis I (bacteria)